One subsystem of AGORA2 Escherichia coli KTE64, a genome-scale metabolic model of Escherichia coli KTE64, version 2.01: 16 reactions and 19 genes.

reaction | equation | compartment | EC | gene rule | PMID
ATP:2-deoxy-5-hydroxymethylcytidine-5-diphosphate phosphotransferase | 2-Deoxy-5-hydroxymethylcytidine-5-diphosphate + ATP <-> 2-Deoxy-5-hydroxymethylcytidine-5-triphosphate + ADP | cytosol | - | WP_000963837.1 | -
Cytosine Deaminase | cytosine + H2O + H+ -> Ammonium + uracil | cytosol | 3.5.4.1 | A1U1_RS00435 or WP_001295686.1 or A1U1_RS23200 | -
Pyrimidine-Nucleoside Phosphorylase (Uracil) | phosphate + Uridine <-> alpha-D-Ribose 1-phosphate + uracil | cytosol | 2.4.2.2, 2.4.2.3 | WP_000045177.1 or A1U1_RS04780 | -
dCTP aminohydrolase (dUMP-forming) | dCTP + 2 H2O -> dUMP + Ammonium + Diphosphate | cytosol | - | A1U1_RS13695 or WP_000553565.1 | -
5-Nucleotidase (dUMP) | dUMP + H2O -> Deoxyuridine + phosphate | cytosol | 3.1.3.5, 3.1.3.89 | A1U1_RS22540 or A1U1_RS10290 | -
Dihydropyrimidinase (5, 6-Dihydrouracil) | 5,6-dihydrouracil + H2O -> N-carbamoyl-beta-alaninate + H+ | cytosol | 3.5.2.2 | A1U1_RS03005 | -
Dihydropyrimidinase (Dihydrothymine) | 5,6-dihydrothymine + H2O -> 3-Ureidoisobutyrate + H+ | cytosol | 3.5.2.2 | A1U1_RS03005 | -
DUTP Diphosphatase | dUTP + H2O -> dUMP + H+ + Diphosphate | cytosol | 3.6.1.-, 3.6.1.23, 3.6.1.9 | (WP_000976070.1 or A1U1_RS05860) or (WP_001281927.1 or A1U1_RS08720 or WP_001295291.1) | -
5-Methylcytosine aminohydrolase | 5-Methylcytosine + H2O + H+ -> Ammonium + Thymine | cytosol | 3.5.4.1 | A1U1_RS00435 or WP_001295686.1 or A1U1_RS23200 | -
Thymidine Phosphorylase | phosphate + Thymidine <-> 2-Deoxy-D-ribose 1-phosphate + Thymine | cytosol | 2.4.2.2, 2.4.2.4 | A1U1_RS02020 or WP_000477811.1 | -
5-Nucleotidase (UMP) | H2O + UMP -> phosphate + Uridine | cytosol | 3.1.3.5 | A1U1_RS22540 | -
5-Nucleotidase (dCMP) | dCMP + H2O -> Deoxycytidine + phosphate | cytosol | 3.1.3.5, 3.1.3.89 | A1U1_RS22540 | -
Deoxycytidine Deaminase | Deoxycytidine + H2O + H+ -> Deoxyuridine + Ammonium | cytosol | 3.5.4.5 | (WP_000553565.1 or A1U1_RS13695) or A1U1_RS22330 | -
5-Nucleotidase (CMP) | CMP + H2O -> Cytidine + phosphate | cytosol | 3.1.3.5, 3.1.3.91 | A1U1_RS22540 | -
Cytidine Deaminase | Cytidine + H2O + H+ -> Ammonium + Uridine | cytosol | 3.5.4.5 | (A1U1_RS13695 or WP_000553565.1) or A1U1_RS22330 | -
5-Nucleotidase (dTMP) | dTMP + H2O -> phosphate + Thymidine | cytosol | 3.1.3.35, 3.1.3.5, 3.1.3.89 | A1U1_RS22540 | -

Subsystem: Pyrimidine catabolism